AGORA2 Salmonella enterica subsp enterica serovar Hadar str 2012K 0272: ROS detoxification
Organism: Salmonella enterica subsp enterica serovar Hadar str 2012K 0272
3 reactions and 10 genes.

1. Superoxide Dismutase (SPODM), EC 1.15.1.1
   2 proton + 2 superoxide -> Hydrogen peroxide + O2  (cytosol)
   Genes: L092_RS0100310 or (WP_000007299.1 or L092_RS0110810) or L092_RS0110855 or WP_000122632.1

2. hydrogen peroxide reductase (thioredoxin) (THIORDXi), EC 1.11.1.7
   Hydrogen peroxide + Reduced thioredoxin -> 2 Water + Oxidized thioredoxin  (cytosol)
   Genes: L092_RS0108380

3. Hydrogen-Peroxide:Hydrogen-Peroxide Oxidoreductase Ec:1.11.1.6 (r0010)
   2 Hydrogen peroxide -> 2 Water + O2  (cytosol)
   Genes: (L092_RS0110240 or L092_RS0100575 or WP_000488349.1 or WP_000019102.1) or (WP_000019102.1 or WP_000488349.1 or L092_RS0100575 or L092_RS0110240)

Genes: L092_RS0100310, WP_000007299.1, L092_RS0110810, L092_RS0110855, WP_000122632.1, L092_RS0108380, L092_RS0110240, L092_RS0100575, WP_000488349.1, WP_000019102.1